Path2Models BMID000000140275: Glyoxylate and dicarboxylate metabolism
Organism: Thiobacillus denitrificans (strain ATCC 25259)
25 reactions and 36 genes.
The model assigns no subsystems; reactions are grouped by the KEGG pathway of their KEGG reaction, so a group may be only a fragment of its pathway. Arrows are two-way because the pipeline did not curate directions.

reaction | equation | compartment | EC | gene rule | PMID
MNXR30609_i: isocitrate hydro-lyase (cis-aconitate-forming) | H2O + cis-aconitate(3-) ⇌ isocitrate(3-) | intracellular | 4.2.1.3 | Tbd_0891 | -
MNXR443_i: citrate hydro-lyase (cis-aconitate-forming) | H2O + cis-aconitate(3-) ⇌ citrate | intracellular | 4.2.1.3, 4.2.1.4 | Tbd_0891 or MetaCyc_GHWG_913_MONOMER | -
MNXR1298_i: acetyl-CoA:oxaloacetate C-acetyltransferase (thioester-hydrolysing) | H2O + acetyl-CoA(4-) + oxaloacetate ⇌ H(+) + CoA + citrate | intracellular | 2.3.3.1, 2.3.3.3, 4.1.3.7 | Tbd_1187 or MetaCyc_GHWG_1215_MONOMER | -
MNXR32767_i: L-Glutamate:ammonia ligase (ADP-forming) | H(+) + L-glutamine zwitterion + ADP + phosphate ⇌ NH4(+) + ATP + L-glutamate | intracellular | 6.3.1.2 | Tbd_2503 or MetaCyc_GHWG_2553_MONOMER | -
MNXR33777_i: Glycine:2-oxoglutarate aminotransferase | 2-oxoglutarate + glycine ⇌ glyoxylate + L-glutamate | intracellular | 2.6.1.4, 2.6.1.44 | Tbd_2509 | -
MNXR31971_i: N-Formyl-L-glutamate amidohydrolase | formate + L-glutamate ⇌ N-formyl-L-glutamate(2-) + H2O | intracellular | 3.5.1.68 | MetaCyc_GHWG_1484_MONOMER | -
MNXR5465_i: L-Serine:glyoxylate aminotransferase | L-serine + glyoxylate ⇌ glycine + 3-hydroxypyruvate | intracellular | 2.6.1.45 | Tbd_2509 or Tbd_2165 or MetaCyc_GHWG_2559_MONOMER | -
MNXR2619_i: 5,10-Methylenetetrahydrofolate:glycine hydroxymethyltransferase | (6R)-5,10-methylenetetrahydrofolate + H2O + glycine ⇌ L-serine + (6S)-5,6,7,8-tetrahydrofolate | intracellular | 2.1.2.1 | Tbd_2165 or Tbd_0178 or MetaCyc_GHWG_2213_MONOMER | -
MNXR2317_i: 10-Formyltetrahydrofolate amidohydrolase | H2O + 10-formyltetrahydrofolate(2-) ⇌ H(+) + formate + (6S)-5,6,7,8-tetrahydrofolate | intracellular | 3.5.1.10 | Tbd_1977 or MetaCyc_GHWG_2020_MONOMER | -
MNXR2758_i: glycine synthase | glycine + (6S)-5,6,7,8-tetrahydrofolate + NAD(+) ⇌ NADH(2-) + CO(2) + NH4(+) + (6R)-5,10-methylenetetrahydrofolate | intracellular | 1.4.4.2, 1.8.1.4, 2.1.2.10 | Tbd_0177 or Tbd_0178 or MetaCyc_GHWG_181_MONOMER | -
MNXR2769_i: D-Glycerate:NAD+ 2-oxidoreductase | H(+) + NADH(2-) + 3-hydroxypyruvate ⇌ D-glycerate + NAD(+) | intracellular | 1.1.1.26, 1.1.1.29, 1.1.1.79, 1.1.1.81 | Tbd_0433 | -
MNXR3016_i: D-Glycerate:NADP+ 2-oxidoreductase | H(+) + 3-hydroxypyruvate + NADPH ⇌ D-glycerate + NADP(+) | intracellular | 1.1.1.79, 1.1.1.81, 1.1.1.92 | Tbd_0433 or MetaCyc_GHWG_441_MONOMER | -
MNXR5147_i: (R)-Glycerate:NAD+ oxidoreductase | H(+) + NADH(2-) + 2-hydroxy-3-oxopropanoate ⇌ D-glycerate + NAD(+) | intracellular | 1.1.1.-, 1.1.1.60 | Tbd_0081 | -
MNXR6034_i: (R)-Glycerate:NADP+ oxidoreductase | H(+) + 2-hydroxy-3-oxopropanoate + NADPH ⇌ D-glycerate + NADP(+) | intracellular | 1.1.1.60 | Tbd_0081 or MetaCyc_GHWG_81_MONOMER | -
MNXR2760_i: glycolate:NADP+ oxidoreductase | H(+) + NADPH + glyoxylate ⇌ glycolate + NADP(+) | intracellular | 1.1.1.26, 1.1.1.79 | Tbd_0044 or Tbd_0046 or Tbd_0047 | -
MNXR2764_i: Glycolate:oxygen 2-oxidoreductase | hydrogen peroxide + glyoxylate ⇌ glycolate + dioxygen | intracellular | 1.1.3.-, 1.1.3.15 | Tbd_0044 or Tbd_0046 or Tbd_0047 | -
MNXR4193_i: 2-Phosphoglycolate phosphohydrolase | H2O + 2-phosphonatoglycolate(3-) ⇌ glycolate + phosphate | intracellular | 3.1.3.18 | Tbd_0945 or Tbd_1562 or Tbd_2229 or MetaCyc_GHWG_968_MONOMER or MetaCyc_GHWG_2278_MONOMER | -
MNXR2759_i: Glycolate:NAD+ oxidoreductase | H(+) + NADH(2-) + glyoxylate ⇌ glycolate + NAD(+) | intracellular | 1.1.1.26, 1.1.1.29, 1.1.1.79 | Tbd_0044 or Tbd_0046 or Tbd_0047 | -
MNXR56637_i: glycolate:acceptor 2-oxidoreductase | AH2 + glyoxylate ⇌ glycolate + an oxidized electron acceptor | intracellular | 1.1.99.14 | Tbd_0044 or Tbd_0046 or Tbd_0047 or MetaCyc_GHWG_44_MONOMER or MetaCyc_GHWG_47_MONOMER | -
MNXR3464_i: (S)-malate:NAD+ oxidoreductase | H(+) + NADH(2-) + oxaloacetate ⇌ NAD(+) + (S)-malate | intracellular | 1.1.1.299, 1.1.1.37, 1.1.1.38 | - | -
MNXR3388_i: acetyl-CoA:glyoxylate C-acetyltransferase (thioester-hydrolysing, carboxymethyl-forming) | H2O + acetyl-CoA(4-) + glyoxylate ⇌ H(+) + CoA + (S)-malate | intracellular | 2.3.3.9, 4.1.3.2 | - | -
MNXR9750_i: (S)-Malate:CoA ligase (ADP-forming) | CoA + ATP + (S)-malate ⇌ (S)-malyl-CoA + ADP + phosphate | intracellular | 6.2.1.9 | MetaCyc_GHWG_826_MONOMER | -
MNXR7109_i: (3S)-3-carboxy-3-hydroxypropanoyl-CoA glyoxylate-lyase (acetyl-CoA-forming) | acetyl-CoA(4-) + glyoxylate ⇌ (S)-malyl-CoA | intracellular | 4.1.3.24 | - | -
MNXR13127_i: D-Ribulose 1,5-bisphosphate oxygenase | 2 H(+) + 3-phospho-D-glycerate + 2-phosphonatoglycolate(3-) ⇌ D-ribulose 1,5-bisphosphate(4-) + dioxygen | intracellular | 4.1.1.-, 4.1.1.39 | Tbd_2623 or Tbd_2624 or Tbd_2638 | -
MNXR1045_i: hydrogen-peroxide:hydrogen-peroxide oxidoreductase | 2 H2O + dioxygen ⇌ 2 hydrogen peroxide | intracellular | 1.11.1.21, 1.11.1.6 | Tbd_2311 or MetaCyc_GHWG_2360_MONOMER | -

Genes: Tbd_0891, MetaCyc_GHWG_913_MONOMER, Tbd_1187, MetaCyc_GHWG_1215_MONOMER, Tbd_2503, MetaCyc_GHWG_2553_MONOMER, Tbd_2509, Tbd_2165, MetaCyc_GHWG_2559_MONOMER, Tbd_0178, MetaCyc_GHWG_2213_MONOMER, Tbd_0433, MetaCyc_GHWG_441_MONOMER, Tbd_1977, MetaCyc_GHWG_2020_MONOMER, Tbd_0044, Tbd_0046, Tbd_0047, Tbd_0081, MetaCyc_GHWG_81_MONOMER, Tbd_2623, Tbd_2624, Tbd_2638, Tbd_0945, Tbd_1562, Tbd_2229, MetaCyc_GHWG_968_MONOMER, MetaCyc_GHWG_2278_MONOMER, Tbd_0177, MetaCyc_GHWG_181_MONOMER, Tbd_2311, MetaCyc_GHWG_2360_MONOMER, MetaCyc_GHWG_44_MONOMER, MetaCyc_GHWG_47_MONOMER, MetaCyc_GHWG_1484_MONOMER, MetaCyc_GHWG_826_MONOMER